Lactobacillus rhamnosus strain 988_LRHA (Tjmoutinho/Lactobacillus): Riboflavin metabolism
Organism: Lacticaseibacillus rhamnosus
3 reactions and 2 genes.
The model file names no subsystems; reactions are grouped by the subsystem or pathway that their identifiers have in BiGG, VMH, KEGG or MetaCyc, so a group may be only a fragment of its pathway.

reaction | equation | compartment | EC | gene rule | PMID
rxn00392_c: ATP:riboflavin 5'-phosphotransferase | ATP + Riboflavin <=> ADP + FMN + H+ | cytosol | 2.7.1.26 | 47715__SBML_DOTtSBML_DOT__peg_._391 and 47715__SBML_DOTtSBML_DOT__peg_._391 | -
rxn00122_c: ATP:FMN adenylyltransferase | ATP + FMN => PPi + FAD | cytosol | 2.7.7.2 | 47715__SBML_DOTtSBML_DOT__peg_._391 and 47715__SBML_DOTtSBML_DOT__peg_._391 | -
rxn02475_c: 2,5-Diamino-6-hydroxy-4-(5-phosphoribosylamino)-pyrimidine 2-aminohydrolase | H2O + H+ + 2,5-Diamino-6-(5'-phosphoribosylamino)-4-pyrimidineone => NH3 + 5-Amino-6--5-phosphoribosylaminouracil | cytosol | 3.5.4.26 | 47715__SBML_DOTtSBML_DOT__peg_._888 | -

Genes: 47715__SBML_DOTtSBML_DOT__peg_._391, 47715__SBML_DOTtSBML_DOT__peg_._888